# DNA replication - Nitratidesulfovibrio vulgaris RCH1
KEGG pathway dvg03030
Organism: Nitratidesulfovibrio vulgaris RCH1 (Prokaryotes > Bacteria > Thermodesulfobacteriota > Nitratidesulfovibrio)
Genes are placed on KEGG's reference pathway by orthology. The organism may not use every step.
Class: Genetic Information Processing > Replication and repair

Genes
* Deval_0405: Exonuclease RNase T and DNA polymerase III [K02342; EC 2.7.7.7]
* Deval_1248: DNA polymerase III, alpha subunit [K02337; EC 2.7.7.7]
* Deval_2955: DNA polymerase III, subunits gamma and tau [K02343; EC 2.7.7.7]
* Deval_2960: DNA polymerase III, delta prime subunit, putative [K02341; EC 2.7.7.7]
* Deval_1102: DNA polymerase III delta [K02340; EC 2.7.7.7]
* Deval_0034: DNA polymerase III, beta subunit [K02338; EC 2.7.7.7]
* Deval_0887: replicative DNA helicase [K02314; EC 5.6.2.3]
* Deval_1512: DNA primase [K02316; EC 2.7.7.101]
* Deval_2068: single-strand binding protein [K03111]
* Deval_0633: ribonuclease H [K03469; EC 3.1.26.4]
* Deval_0766: Ribonuclease H [K03470; EC 3.1.26.4]
* Deval_1685: DNA ligase, NAD-dependent [K01972; EC 6.5.1.2]
